Path2Models BMID000000141200: Betalain biosynthesis
Organism: Methanosarcina barkeri (strain Fusaro / DSM 804)
1 reaction and 1 gene.
The model assigns no subsystems; reactions are grouped by the KEGG pathway of their KEGG reaction, so a group may be only a fragment of its pathway. Arrows are two-way because the pipeline did not curate directions.

1. 3,4-Dihydroxy-L-phenylalanine carboxy-lyase (MNXR159_i), EC 4.1.1.25, 4.1.1.28
   H(+) + L-dopa zwitterion ⇌ CO(2) + dopamine  (intracellular)
   Genes: Mbar_A0977